One subsystem of SRR9222180.asm1 (Gibbons-Lab/2021_microbiome_course_data), a genome-scale metabolic model of an organism or community that the file does not name: 38 reactions and 31 genes.
The model file names no subsystems; reactions are grouped by the subsystem or pathway that their identifiers have in BiGG, VMH, KEGG or MetaCyc, so a group may be only a fragment of its pathway.

reaction | equation | compartment | EC | gene rule | PMID
Acetylornithine deacetylase | N2-Acetyl-L-ornithine + H2O -> Acetate + Ornithine | cytosol | 3.5.1.14, 3.5.1.16 | k141_288_58 or k141_338_21 or k141_556_5 or k141_932_11 or k141_946_1 | -
Ornithine carbamoyltransferase | Carbamoyl phosphate + Ornithine <-> L-Citrulline + H+ + Phosphate | cytosol | 2.1.3.3 | k141_27_8 or k141_400_62 or (k141_27_8 and k141_400_62) | -
Argininosuccinate synthase | L-Aspartate + ATP + L-Citrulline -> AMP + N(omega)-(L-Arginino)succinate + H+ + Diphosphate | cytosol | 6.3.4.5 | k141_85_17 or k141_962_10 | -
Argininosuccinate lyase | N(omega)-(L-Arginino)succinate <-> L-Arginine + Fumarate | cytosol | 4.3.2.1 | k141_85_17 or k141_962_10 | -
Arginine decarboxylase | L-Arginine + H+ -> Agmatine + CO2 | cytosol | 4.1.1.19 | k141_194_10 or k141_556_60 | -
Agmatinase | Agmatine + H2O -> Putrescine + Urea | cytosol | 3.5.3.11 | k141_498_22 | -
Spermidine synthase | S-Adenosylmethioninamine + Putrescine -> 5-Methylthioadenosine + H+ + Spermidine | cytosol | 2.5.1.16 | k141_384_37 | -
Methylthioadenosine nucleosidase | 5-Methylthioadenosine + H2O -> 5-Methylthio-D-ribose + Adenine | cytosol | 3.2.2.16, 3.2.2.9 | k141_813_8 | -
5-methylthioribose kinase | 5-Methylthio-D-ribose + ATP -> 5-Methylthio-5-deoxy-D-ribose 1-phosphate + ADP + H+ | cytosol | 2.7.1.100 | k141_733_19 | -
5-methylthioribose-1-phosphate isomerase | 5-Methylthio-5-deoxy-D-ribose 1-phosphate <-> 5-Methylthio-5-deoxy-D-ribulose 1-phosphate | cytosol | 5.3.1.23 | k141_733_19 | -
5-Methylthio-5-deoxy-D-ribulose 1-phosphate dehydratase | 5-Methylthio-5-deoxy-D-ribulose 1-phosphate -> 2,3-diketo-5-methylthio-1-phosphopentane + H2O | cytosol | 4.2.1.109 | - | -
5  methylthioadenosine phosphorylase | 5-Methylthioadenosine + Phosphate -> 5-Methylthio-5-deoxy-D-ribose 1-phosphate + Adenine | cytosol | 2.4.2.28 | k141_522_6 | -
L Arginine pyruvate transaminase | L-Arginine + Pyruvate <-> 2-Oxoarginine + L-Alanine | cytosol | 2.6.1.84 | k141_552_14 | -
Ornithine carbamoyltransferase  catabolic | L-Citrulline + H+ + Phosphate -> Carbamoyl phosphate + Ornithine | cytosol | - | k141_400_62 | -
Ornithine Decarboxylase | H+ + Ornithine -> CO2 + Putrescine | cytosol | 4.1.1.17 | k141_556_60 | -
Ornithine transaminase | 2-Oxoglutarate + Ornithine <-> L-Glutamate 5-semialdehyde + L-Glutamate | cytosol | 2.6.1.13 | k141_27_9 | -
L-glutamate 5-semialdehyde dehydratase (spontaneous) | L-Glutamate 5-semialdehyde -> 1-Pyrroline-5-carboxylate + H2O + H+ | cytosol | - | none (spontaneous) | -
Pyrroline-5-carboxylate reductase | 1-Pyrroline-5-carboxylate + 2 H+ + Nicotinamide adenine dinucleotide phosphate - reduced -> Nicotinamide adenine dinucleotide phosphate + L-Proline | cytosol | 1.5.1.2 | k141_727_20 | -
Pyrroline-5-carboxylate reductase(nadh) | 1-Pyrroline-5-carboxylate + 2 H+ + Nicotinamide adenine dinucleotide - reduced -> Nicotinamide adenine dinucleotide + L-Proline | cytosol | 1.5.1.2, 1.5.99.8 | k141_727_20 | -
N-acetylglutamate synthase | Acetyl-CoA + L-Glutamate -> N-Acetyl-L-glutamate + Coenzyme A + H+ | cytosol | 2.3.1.1 | k141_556_5 or k141_864_109 | -
Acetylglutamate kinase | N-Acetyl-L-glutamate + ATP -> N-Acetyl-L-glutamyl 5-phosphate + ADP | cytosol | 2.7.2.8 | k141_1_27 | -
N-acetyl-g-glutamyl-phosphate reductase | N-Acetyl-L-glutamate 5-semialdehyde + Nicotinamide adenine dinucleotide phosphate + Phosphate <-> N-Acetyl-L-glutamyl 5-phosphate + H+ + Nicotinamide adenine dinucleotide phosphate - reduced | cytosol | 1.2.1.38 | k141_585_17 | -
Acetylornithine transaminase | N2-Acetyl-L-ornithine + 2-Oxoglutarate <-> N-Acetyl-L-glutamate 5-semialdehyde + L-Glutamate | cytosol | 2.6.1.11 | k141_27_9 or k141_523_16 | -
Glutamate 5-kinase | ATP + L-Glutamate -> ADP + L-Glutamate 5-phosphate | cytosol | 2.7.2.11 | k141_338_10 or k141_556_25 | -
Glutamate-5-semialdehyde dehydrogenase | L-Glutamate 5-phosphate + H+ + Nicotinamide adenine dinucleotide phosphate - reduced -> L-Glutamate 5-semialdehyde + Nicotinamide adenine dinucleotide phosphate + Phosphate | cytosol | 1.2.1.41 | k141_338_10 | -
Glutamate 5 semialdehyde dehydrogenase | L-Glutamate 5-phosphate + H+ + Nicotinamide adenine dinucleotide - reduced -> L-Glutamate 5-semialdehyde + Nicotinamide adenine dinucleotide + Phosphate | cytosol | 1.2.1.41 | k141_338_10 | -
2-keto-4-methylthiobutyrate transamination | 2-keto-4-methylthiobutyrate + L-Glutamate -> 2-Oxoglutarate + L-Methionine | cytosol | 2.6.1.5, 2.6.1.57 | k141_556_58 | -
4-aminobutyrate transaminase | 4-Aminobutanoate + 2-Oxoglutarate -> L-Glutamate + Succinic semialdehyde | cytosol | 2.6.1.19 | k141_27_9 or k141_523_16 | -
L erythro 4 Hydroxyglutamate2 oxoglutarate aminotransferase | 2-Oxoglutarate + L erythro 4 Hydroxyglutamate -> 4 Hydroxy 2 oxoglutarate + L-Glutamate | cytosol | 2.6.1.23 | k141_400_31 or k141_552_14 or k141_556_58 | -
Adenosylmethionine decarboxylase | S-Adenosyl-L-methionine + H+ -> S-Adenosylmethioninamine + CO2 | cytosol | 4.1.1.50 | - | -
Aminopeptidase (pro-gly) | H2O + L-Prolinylglycine -> Glycine + L-Proline | cytosol | - | k141_642_81 or k141_727_1 | -
Arginine decarboxylase | L-Arginine + H+ -> Agmatine + CO2 | periplasm | 4.1.1.19 | k141_194_10 | -
Carbamoyl-phosphate synthase (glutamine-hydrolysing) | 2 ATP + L-Glutamine + H2O + Bicarbonate -> 2 ADP + Carbamoyl phosphate + L-Glutamate + 2 H+ + Phosphate | cytosol | 6.3.5.5 | k141_400_59 or k141_400_61 or (k141_400_59 and k141_400_61) | -
L hydroxyproline reductase  NAD | L 1 Pyrroline 3 hydroxy 5 carboxylate + 2 H+ + Nicotinamide adenine dinucleotide - reduced -> Trans 4 Hydroxy L proline + Nicotinamide adenine dinucleotide | cytosol | 1.5.1.12, 1.5.1.2 | k141_727_20 | -
L hydroxyproline reductase  NADP | L 1 Pyrroline 3 hydroxy 5 carboxylate + 2 H+ + Nicotinamide adenine dinucleotide phosphate - reduced <-> Trans 4 Hydroxy L proline + Nicotinamide adenine dinucleotide phosphate | cytosol | 1.5.1.12, 1.5.1.2 | k141_727_20 | -
PY5CCR | L 1 Pyrroline 3 hydroxy 5 carboxylate + Nicotinamide adenine dinucleotide - reduced + 2 H+ -> Trans 4 Hydroxy L proline + Nicotinamide adenine dinucleotide | cytosol | - | k141_727_20 | -
PY5CCR2 | L 1 Pyrroline 3 hydroxy 5 carboxylate + Nicotinamide adenine dinucleotide phosphate - reduced + 2 H+ -> Trans 4 Hydroxy L proline + Nicotinamide adenine dinucleotide phosphate | cytosol | - | k141_727_20 | -
PY5CDHE | L 1 Pyrroline 3 hydroxy 5 carboxylate + 2 H2O + Nicotinamide adenine dinucleotide phosphate -> L erythro 4 Hydroxyglutamate + H+ + Nicotinamide adenine dinucleotide phosphate - reduced | cytosol | - | - | -

Genes: k141_27_9, k141_523_16, k141_1_27, k141_556_5, k141_864_109, k141_288_58, k141_338_21, k141_932_11, k141_946_1, k141_498_22, k141_585_17, k141_642_81, k141_727_1, k141_194_10, k141_556_60, k141_85_17, k141_962_10, k141_552_14, k141_400_59, k141_400_61, k141_400_31, k141_556_58, k141_338_10, k141_556_25, k141_727_20, k141_813_8, k141_522_6, k141_733_19, k141_27_8, k141_400_62, k141_384_37

Subsystem: Arginine and proline metabolism